16bestgem Thalassiosira pseudonana: phosphatidylethanolamine biosynthesis II
Organism: Thalassiosira pseudonana
3 reactions and 9 genes.

1. ATP:ethanolamine O-phosphotransferase (ETHANOLAMINE-KINASE-RXN)
   ethanolamine + ATP -> H+ + O-phosphoethanolamine + ADP  (cytosol)
   Genes: (THAPSDRAFT_25639 and THAPSDRAFT_24155) or (THAPSDRAFT_1880) or (THAPSDRAFT_36139) or (THAPSDRAFT_36139 and THAPSDRAFT_38514 and THAPSDRAFT_36091) or (THAPSDRAFT_36091)

2. phospholid cytidylyltransferase (2.7.7.14-RXN)
   H+ + O-phosphoethanolamine + CTP -> CDP-ethanolamine + diphosphate  (cytosol)
   Genes: THAPSDRAFT_42946

3. CDP-ethanolamine:1,2-diacyl-sn-glycerol ethanolaminephosphotransferase (ETHANOLAMINEPHOSPHOTRANSFERASE-RXN)
   a 1,2-diacyl-sn-glycerol + CDP-ethanolamine -> H+ + a phosphatidylethanolamine + CMP  (cytosol)
   Genes: (THAPSDRAFT_6504) or (THAPS_6716)